Nostoc_punctiforme_PCC_73102_net_KBase_model (jackmeersman/ComputationalBiologyResearch): Naphthalene degradation
Organism: Nostoc punctiforme PCC 73102
8 reactions and 6 genes.
The model file names no subsystems; reactions are grouped by the subsystem or pathway that their identifiers have in BiGG, VMH, KEGG or MetaCyc, so a group may be only a fragment of its pathway.

- H2O + NAD + 3-Methylsalicylaldehyde <-> NADH + 2 H+ + 3-Methylsalicylate in the cytosol_0. rxn04723 (EC 1.2.1.-), encoded by kb|g.27055.CDS.440.
- Fumarate + 2-Methylnaphthalene -> Naphthyl-2-methyl-succinic acid in the cytosol_0. rxn04712 (EC 4.1.99.-), encoded by kb|g.27055.CDS.6290.
- NAD + (2-Naphthyl)methanol <-> NADH + H+ + 2-Naphthaldehyde in the cytosol_0. 2 naphthylmethanol NAD oxidoreductase (EC 1.1.1.1), encoded by kb|g.27055.CDS.859 or kb|g.27055.CDS.3835 or kb|g.27055.CDS.2273 or kb|g.27055.CDS.2568.
- H2O + NAD + 2-Naphthaldehyde <-> NADH + 2 H+ + 2-Naphthoic acid in the cytosol_0. rxn04737 (EC 1.2.1.-), encoded by kb|g.27055.CDS.440.
- H2O + NAD + Salicylaldehyde <-> NADH + 2 H+ + SALC in the cytosol_0. salicylaldehyde:NAD+ oxidoreductase (EC 1.2.1.-, 1.2.1.65), encoded by kb|g.27055.CDS.440.
- NAD + 1-Naphthalenemethanol <-> NADH + H+ + 1-Naphthaldehyde in the cytosol_0. 1 hydroxymethylnaphthalene NAD oxidoreductase (EC 1.1.1.1), encoded by kb|g.27055.CDS.3835 or kb|g.27055.CDS.859 or kb|g.27055.CDS.2568 or kb|g.27055.CDS.2273.
- H2O + NAD + 1-Naphthaldehyde <-> NADH + 2 H+ + 1-Naphthoic acid in the cytosol_0. rxn04727 (EC 1.2.1.-), encoded by kb|g.27055.CDS.440.
- H2O + NAD + 4-Hydroxymethylsalicylaldehyde <-> NADH + 2 H+ + 4-Hydroxymethylsalicylate in the cytosol_0. rxn04744 (EC 1.2.1.-), encoded by kb|g.27055.CDS.440.